Pathway: Metabolic pathways - Kwoniella shandongensis (part 4 of 6)
KEGG pathway ksn01100
Organism: Kwoniella shandongensis (Eukaryotes > Fungi > Basidiomycetes > Tremellomycetes)
The steps and any description are KEGG's general ones. This genome's genes are matched to them by orthology.
Only part of this genome's gene assignments is listed here.

## Further reactions
Dolichyl phosphate D-mannose + [Protein]-L-serine <=> (Man)1 (Ser/Thr)1. Dolichyl phosphate D-mannose + [Protein]-L-serine <=> Dolichyl phosphate + G13027 (R07620, EC 2.4.1.109). Catalysed by dolichyl-phosphate-mannose-protein mannosyltransferase: CI109_106574 (43588055), CI109_102755 (43590220), CI109_106119 (43591634).
5-Oxopentanoate <=> Glutarate. 5-Oxopentanoate + NAD+ + H2O <=> Glutarate + NADH + H+ (R02401, EC 1.2.1.20). Catalysed by succinate-semialdehyde dehydrogenase / glutarate-semialdehyde dehydrogenase: CI109_106554.
4-Amino-2-methyl-5-(phosphooxymethyl)pyrimidine <=> 4-Amino-5-hydroxymethyl-2-methylpyrimidine diphosphate. ATP + 4-Amino-2-methyl-5-(phosphooxymethyl)pyrimidine <=> ADP + 4-Amino-5-hydroxymethyl-2-methylpyrimidine diphosphate (R04509, EC 2.7.4.7). Catalysed by hydroxymethylpyrimidine/phosphomethylpyrimidine kinase / thiaminase: CI109_103828 (43585777).
4-Amino-5-hydroxymethyl-2-methylpyrimidine diphosphate + 2-(2-Carboxy-4-methylthiazol-5-yl)ethyl phosphate <=> Thiamin monophosphate. 4-Amino-5-hydroxymethyl-2-methylpyrimidine diphosphate + 2-(2-Carboxy-4-methylthiazol-5-yl)ethyl phosphate <=> Thiamin monophosphate + Diphosphate + CO2 (R10712, EC 2.5.1.3). Catalysed by thiamine-phosphate diphosphorylase / hydroxyethylthiazole kinase: CI109_104061 (43589351).
1-Phosphatidyl-D-myo-inositol <=> (GlcNAc)1 (Ino-P)1. UDP-N-acetyl-D-glucosamine + 1-Phosphatidyl-D-myo-inositol <=> UDP + G00143 (R05916, EC 2.4.1.198). Catalysed by phosphatidylinositol N-acetylglucosaminyltransferase subunit A: CI109_102782 (43590194); dolichol phosphate-mannose biosynthesis regulatory protein: CI109_105968 (43589282).
2-Methoxy-6-all-trans-polyprenyl-1,4-benzoquinol <=> 5-Methoxy-2-methyl-3-(all-trans-polyprenyl)benzene-1,4-diol. S-Adenosyl-L-methionine + 2-Methoxy-6-all-trans-polyprenyl-1,4-benzoquinol <=> S-Adenosyl-L-homocysteine + 5-Methoxy-2-methyl-3-(all-trans-polyprenyl)benzene-1,4-diol (R09737, EC 2.1.1.201). Catalysed by 2-methoxy-6-polyprenyl-1,4-benzoquinol methylase: CI109_101891 (43592054).
Xylitol <=> D-Xylulose. Xylitol + NAD+ <=> D-Xylulose + NADH + H+ (R01896, EC 1.1.1.14). Catalysed by L-iditol 2-dehydrogenase: CI109_106020 (43589229).
D-Xylulose <=> D-Xylulose 5-phosphate. ATP + D-Xylulose <=> ADP + D-Xylulose 5-phosphate (R01639, EC 2.7.1.17). Catalysed by xylulokinase: CI109_107413 (43589955).
5-Carboxy-2-pentenoyl-CoA <=> (3S)-3-Hydroxyadipyl-CoA. 5-Carboxy-2-pentenoyl-CoA + H2O <=> (3S)-3-Hydroxyadipyl-CoA (R06942, EC 4.2.1.17). Catalysed by enoyl-CoA hydratase: CI109_101419.
(3S)-3-Hydroxyadipyl-CoA <=> 3-Oxoadipyl-CoA. (3S)-3-Hydroxyadipyl-CoA + NAD+ <=> 3-Oxoadipyl-CoA + NADH + H+ (R06941, EC 1.1.1.35). Catalysed by 3-hydroxyacyl-CoA dehydrogenase: CI109_104132.
Coproporphyrin III <=> Fe-coproporphyrin III. Fe-coproporphyrin III + 2 H+ <=> Coproporphyrin III + Fe2+ (R11329, EC 4.99.1.9). Catalysed by protoporphyrin/coproporphyrin ferrochelatase: CI109_105765.
(2S,3R)-3-Hydroxybutane-1,2,3-tricarboxylate <=> Succinate. (2S,3R)-3-Hydroxybutane-1,2,3-tricarboxylate <=> Pyruvate + Succinate (R00409, EC 4.1.3.30). Catalysed by isocitrate/methylisocitrate lyase: CI109_107380.
3-Methoxy-4-hydroxy-5-polyprenylbenzoate <=> 2-Polyprenyl-6-methoxyphenol. 3-Methoxy-4-hydroxy-5-polyprenylbenzoate <=> 2-Polyprenyl-6-methoxyphenol + CO2 (R08772, EC 4.1.1.130). Catalysed by 4-hydroxy-3-methoxy-5-polyprenylbenzoate decarboxylase: CI109_106774 (43586271).
2-Polyprenyl-3-methyl-6-methoxy-1,4-benzoquinone <=> 2-Polyprenyl-3-methyl-5-hydroxy-6-methoxy-1,4-benzoquinone. 2-Polyprenyl-3-methyl-6-methoxy-1,4-benzoquinone + NADH + Oxygen <=> 2-Polyprenyl-3-methyl-5-hydroxy-6-methoxy-1,4-benzoquinone + NAD+ + H2O (R13408, EC 1.14.13.253). Catalysed by 3-demethoxyubiquinone 3-hydroxylase (NADH): CI109_106629 (43592462).
Oxaloacetate <=> L-Aspartate. L-Aspartate + 2-Oxoglutarate <=> Oxaloacetate + L-Glutamate (R00355, EC 2.6.1.1). Catalysed by aspartate aminotransferase, mitochondrial: CI109_105367, CI109_105348.
Pyruvate <=> L-Alanine. L-Alanine + 2-Oxoglutarate <=> Pyruvate + L-Glutamate (R00258, EC 2.6.1.2). Catalysed by alanine transaminase: CI109_103774 (43585830).
Glycine <=> 5-Aminolevulinate. Succinyl-CoA + Glycine <=> 5-Aminolevulinate + CoA + CO2 (R00830, EC 2.3.1.37). Catalysed by 5-aminolevulinate synthase: CI109_100582 (43588794).
2-Dehydropantoate <=> (R)-Pantoate. (R)-Pantoate + NADP+ <=> 2-Dehydropantoate + NADPH + H+ (R02472, EC 1.1.1.169). Catalysed by 2-dehydropantoate 2-reductase: CI109_101322 (43590593).
Phosphoenolpyruvate + D-Erythrose 4-phosphate <=> 2-Dehydro-3-deoxy-D-arabino-heptonate 7-phosphate. Phosphoenolpyruvate + D-Erythrose 4-phosphate + H2O <=> 2-Dehydro-3-deoxy-D-arabino-heptonate 7-phosphate + Orthophosphate (R01826, EC 2.5.1.54). Catalysed by 3-deoxy-7-phosphoheptulonate synthase: CI109_106480 (43587962), CI109_104282 (43588113), CI109_102417 (43588562).
5-O-(1-Carboxyvinyl)-3-phosphoshikimate <=> Chorismate. 5-O-(1-Carboxyvinyl)-3-phosphoshikimate <=> Chorismate + Orthophosphate (R01714, EC 4.2.3.5). Catalysed by chorismate synthase: CI109_101180 (43590793).
Acetate <=> Acetyl phosphate. ATP + Acetate <=> ADP + Acetyl phosphate (R00315, EC 2.7.2.1). Catalysed by acetate kinase: CI109_103114 (43585605).
Acetate <=> Acetyl-CoA. ATP + Acetate + CoA <=> AMP + Diphosphate + Acetyl-CoA (R00235, EC 6.2.1.1). Catalysed by acetyl-CoA synthetase: CI109_105043 (43589656).
2-Oxo-3-hydroxy-4-phosphobutanoate <=> O-Phospho-4-hydroxy-L-threonine. O-Phospho-4-hydroxy-L-threonine + 2-Oxoglutarate <=> 2-Oxo-3-hydroxy-4-phosphobutanoate + L-Glutamate (R05085, EC 2.6.1.52). Catalysed by phosphoserine aminotransferase: CI109_100847.
Pyridoxine phosphate <=> Pyridoxal phosphate. Pyridoxine phosphate + Oxygen <=> Hydrogen peroxide + Pyridoxal phosphate (R00278, EC 1.4.3.5). Catalysed by pyridoxamine 5'-phosphate oxidase: CI109_101289 (43590630), CI109_106100 (43591653).
D-Galactonate <=> 2-Dehydro-3-deoxy-D-galactonate. D-Galactonate <=> 2-Dehydro-3-deoxy-D-galactonate + H2O (R03033, EC 4.2.1.6). Catalysed by galactonate dehydratase: CI109_104176 (43588211).
AMP <=> IMP. AMP + H2O <=> IMP + Ammonia (R00181, EC 3.5.4.6). Catalysed by AMP deaminase: CI109_102332 (43588646).
IMP <=> Inosine. IMP + H2O <=> Inosine + Orthophosphate (R01126, EC 3.1.3.5). Catalysed by 5'-nucleotidase: CI109_105465.
AMP <=> Adenosine. AMP + H2O <=> Adenosine + Orthophosphate (R00183, EC 3.1.3.5). Catalysed by 5'-nucleotidase: CI109_105465.
L-Tryptophan <=> Tryptamine. L-Tryptophan <=> Tryptamine + CO2 (R00685, EC 4.1.1.105, 4.1.1.28). Catalysed by aromatic-L-amino-acid/L-tryptophan decarboxylase: CI109_106609 (43592442).
2-trans,6-trans-Farnesal <=> Farnesoic acid. 2-trans,6-trans-Farnesal + NAD+ + H2O <=> Farnesoic acid + NADH + H+ (R08146, EC 1.2.1.3). Catalysed by aldehyde dehydrogenase (NAD+): CI109_105453 (43587474), CI109_102735 (43590239), CI109_105370 (43591624).
5,6-Dihydrouracil <=> 3-Ureidopropionate. 5,6-Dihydrouracil + H2O <=> 3-Ureidopropionate (R02269, EC 3.5.2.2). Catalysed by dihydropyrimidinase: CI109_104266 (43588127), CI109_102027 (43592774).
(R)-5,6-Dihydrothymine <=> (R)-3-Ureidoisobutyrate. (R)-5,6-Dihydrothymine + H2O <=> (R)-3-Ureidoisobutyrate (R03055, EC 3.5.2.2). Catalysed by dihydropyrimidinase: CI109_104266, CI109_102027.
Urate <=> 5-Hydroxyisourate. Urate + Oxygen + H2O <=> 5-Hydroxyisourate + Hydrogen peroxide (R02106, EC 1.7.3.3). Catalysed by urate oxidase: CI109_104131 (43588255).
5-Hydroxyisourate <=> 5-Hydroxy-2-oxo-4-ureido-2,5-dihydro-1H-imidazole-5-carboxylate. 5-Hydroxyisourate + H2O <=> 5-Hydroxy-2-oxo-4-ureido-2,5-dihydro-1H-imidazole-5-carboxylate (R06601, EC 3.5.2.17). Catalysed by 5-hydroxyisourate hydrolase: CI109_105537 (43587557).
L-Threonine <=> 2-Oxobutanoate. L-Threonine <=> 2-Oxobutanoate + Ammonia (R00996, EC 4.3.1.19). Catalysed by threonine dehydratase: CI109_106917.
L-Tyrosine <=> Tyramine. L-Tyrosine <=> Tyramine + CO2 (R00736, EC 4.1.1.28). Catalysed by aromatic-L-amino-acid/L-tryptophan decarboxylase: CI109_106609.
Ammonia <=> L-Glutamine. ATP + L-Glutamate + Ammonia <=> ADP + Orthophosphate + L-Glutamine (R00253, EC 6.3.1.2). Catalysed by glutamine synthetase: CI109_107219 (43587802), CI109_105085 (43589613).
(2R)-3-Sulfolactate <=> 3-Sulfopyruvate. (2R)-3-Sulfolactate + NAD+ <=> 3-Sulfopyruvate + NADH + H+ (R07136, EC 1.1.1.37). Catalysed by malate dehydrogenase: CI109_104823, CI109_104764.
L-Aspartate <=> beta-Alanine. L-Aspartate <=> beta-Alanine + CO2 (R00489, EC 4.1.1.15). Catalysed by glutamate decarboxylase: CI109_107350.
Pantothenate <=> D-4'-Phosphopantothenate. ATP + Pantothenate <=> ADP + D-4'-Phosphopantothenate (R03018, EC 2.7.1.33). Catalysed by type II pantothenate kinase: CI109_102375 (43588603).
Dephospho-CoA <=> CoA. ATP + Dephospho-CoA <=> ADP + CoA (R00130, EC 2.7.1.24). Catalysed by dephospho-CoA kinase: CI109_102428 (43588551).
UDP-glucose <=> Amylose. UDP-glucose + Amylose <=> UDP + Amylose (R00292, EC 2.4.1.11). Catalysed by glycogen synthase: CI109_105956 (43589294); glycogenin: CI109_107381 (43589988).
3-Aminopropanal <=> beta-Alanine. 3-Aminopropanal + NAD+ + H2O <=> beta-Alanine + NADH + H+ (R00904, EC 1.2.1.3). Catalysed by aldehyde dehydrogenase (NAD+): CI109_105453, CI109_102735, CI109_105370; aldehyde dehydrogenase family 7 member A1: CI109_105040.
8-Amino-7-(carboxyamino)nonanoate <=> Dethiobiotin. 8-Amino-7-(carboxyamino)nonanoate + ATP <=> Dethiobiotin + ADP + Orthophosphate (R12934, EC 6.3.3.3). Catalysed by bifunctional dethiobiotin synthetase / spermidine---8-amino-7-oxononanoate transaminase: CI109_100140.
N-Acetyl-alpha-D-galactosamine 1-phosphate <=> UDP-N-acetyl-D-galactosamine. UTP + N-Acetyl-alpha-D-galactosamine 1-phosphate <=> Diphosphate + UDP-N-acetyl-D-galactosamine (R10183, EC 2.7.7.83). Catalysed by UDP-N-acetylglucosamine/UDP-N-acetylgalactosamine diphosphorylase: CI109_105800.
1D-myo-Inositol 3-phosphate <=> myo-Inositol. 1D-myo-Inositol 3-phosphate + H2O <=> myo-Inositol + Orthophosphate (R01187, EC 3.1.3.25). Catalysed by myo-inositol-1(or 4)-monophosphatase: CI109_105234 (43587377).
Glycerone <=> Glycerone phosphate. ATP + Glycerone <=> ADP + Glycerone phosphate (R01011, EC 2.7.1.29). Catalysed by triose/dihydroxyacetone kinase / FAD-AMP lyase (cyclizing): CI109_105216 (43587358), CI109_102441 (43588538).
N4-Acetylaminobutanal <=> 4-Acetamidobutanoate. N4-Acetylaminobutanal + NAD+ + H2O <=> 4-Acetamidobutanoate + NADH + H+ (R05050, EC 1.2.1.3). Catalysed by aldehyde dehydrogenase (NAD+): CI109_105453, CI109_102735, CI109_105370; aldehyde dehydrogenase family 7 member A1: CI109_105040.
5,10-Methylenetetrahydrofolate <=> 5,10-Methenyltetrahydrofolate. 5,10-Methylenetetrahydrofolate + NAD+ <=> 5,10-Methenyltetrahydrofolate + NADH (R01218, EC 1.5.1.15). Catalysed by methylenetetrahydrofolate dehydrogenase (NAD+): CI109_105571 (43587588).
5-Hydroxy-L-tryptophan <=> Serotonin. 5-Hydroxy-L-tryptophan <=> Serotonin + CO2 (R02701, EC 4.1.1.28). Catalysed by aromatic-L-amino-acid/L-tryptophan decarboxylase: CI109_106609.
3,4-Dihydroxy-L-phenylalanine <=> Dopamine. 3,4-Dihydroxy-L-phenylalanine <=> Dopamine + CO2 (R02080, EC 4.1.1.28). Catalysed by aromatic-L-amino-acid/L-tryptophan decarboxylase: CI109_106609.
(S)-Malate <=> Pyruvate + CO2. (S)-Malate + NADP+ <=> Pyruvate + CO2 + NADPH + H+ (R00216, EC 1.1.1.40). Catalysed by malate dehydrogenase (oxaloacetate-decarboxylating)(NADP+): CI109_103191 (43585683).
D-erythro-3-Methylmalate <=> 2-Oxobutanoate. 2-Oxobutanoate + CO2 + NADH + H+ <=> D-erythro-3-Methylmalate + NAD+ (R00994, EC 1.1.1.85). Catalysed by 3-isopropylmalate dehydrogenase: CI109_107235 (43587818).
D-Galactose <=> alpha-D-Galactose (R10619, EC 5.1.3.3). Catalysed by aldose 1-epimerase: CI109_100724 (43592682).
2,5-Dioxopentanoate <=> 2-Oxoglutarate. 2,5-Dioxopentanoate + NADP+ + H2O <=> 2-Oxoglutarate + NADPH + H+ (R00264, EC 1.2.1.3). Catalysed by aldehyde dehydrogenase (NAD+): CI109_105453, CI109_102735, CI109_105370.
5-(2-Hydroxyethyl)-4-methylthiazole <=> 4-Methyl-5-(2-phosphooxyethyl)thiazole. ATP + 5-(2-Hydroxyethyl)-4-methylthiazole <=> ADP + 4-Methyl-5-(2-phosphooxyethyl)thiazole (R04448, EC 2.7.1.50). Catalysed by thiamine-phosphate diphosphorylase / hydroxyethylthiazole kinase: CI109_104061.
4-Amino-5-hydroxymethyl-2-methylpyrimidine <=> 4-Amino-2-methyl-5-(phosphooxymethyl)pyrimidine. ATP + 4-Amino-5-hydroxymethyl-2-methylpyrimidine <=> ADP + 4-Amino-2-methyl-5-(phosphooxymethyl)pyrimidine (R03471, EC 2.7.1.49). Catalysed by hydroxymethylpyrimidine/phosphomethylpyrimidine kinase / thiaminase: CI109_103828.
4-Amino-5-hydroxymethyl-2-methylpyrimidine diphosphate + 4-Methyl-5-(2-phosphooxyethyl)thiazole <=> Thiamin monophosphate. 4-Amino-5-hydroxymethyl-2-methylpyrimidine diphosphate + 4-Methyl-5-(2-phosphooxyethyl)thiazole <=> Diphosphate + Thiamin monophosphate (R03223, EC 2.5.1.3). Catalysed by thiamine-phosphate diphosphorylase / hydroxyethylthiazole kinase: CI109_104061.
C22971 <=> C22963. C22971 + H2O <=> C22963 + Ethanolamine phosphate (R13399, EC 3.1.-.-). Catalysed by ethanolamine phosphate phosphodiesterase: CI109_105569 (43587586).
Lycopene <=> 3,4-Dehydrolycopene. Lycopene + Reduced acceptor + Oxygen <=> 3,4-Dehydrolycopene + Acceptor + H2O (R07518, EC 1.3.99.30). Catalysed by phytoene desaturase (3,4-didehydrolycopene-forming): CI109_103346.
Phenylpyruvate <=> L-Phenylalanine. L-Phenylalanine + 2-Oxoglutarate <=> Phenylpyruvate + L-Glutamate (R00694, EC 2.6.1.1, 2.6.1.9). Catalysed by histidinol-phosphate aminotransferase: CI109_100351; aspartate aminotransferase, mitochondrial: CI109_105367, CI109_105348.
1D-myo-Inositol 1,3,4,6-tetrakisphosphate <=> 1D-myo-Inositol 1,3,4,5,6-pentakisphosphate. ATP + 1D-myo-Inositol 1,3,4,6-tetrakisphosphate <=> ADP + 1D-myo-Inositol 1,3,4,5,6-pentakisphosphate (R03478, EC 2.7.1.140). Catalysed by inositol-polyphosphate multikinase: CI109_100013 (43591305).
(2R,3S)-3-Isopropylmalate <=> (2S)-2-Isopropyl-3-oxosuccinate. (2R,3S)-3-Isopropylmalate + NAD+ <=> (2S)-2-Isopropyl-3-oxosuccinate + NADH + H+ (R04426, EC 1.1.1.85). Catalysed by 3-isopropylmalate dehydrogenase: CI109_107235.
Digalacturonate <=> D-Galacturonate. Digalacturonate + H2O <=> 2 D-Galacturonate (R07413, EC 3.2.1.67). Catalysed by galacturan 1,4-alpha-galacturonidase: CI109_102182 (43588957).
CDP-ethanolamine <=> Phosphatidylethanolamine. CDP-ethanolamine + 1,2-Diacyl-sn-glycerol <=> CMP + Phosphatidylethanolamine (R02057, EC 2.7.8.1). Catalysed by ethanolaminephosphotransferase: CI109_106361 (43591225).
Phosphatidylserine <=> Phosphatidylethanolamine. Phosphatidylserine <=> Phosphatidylethanolamine + CO2 (R02055, EC 4.1.1.65). Catalysed by phosphatidylserine decarboxylase: CI109_103610 (43585999), CI109_106437 (43587919), CI109_106132 (43589036), CI109_104985 (43591991).
UDP-glucuronate <=> UDP-D-xylose. UDP-glucuronate <=> UDP-D-xylose + CO2 (R01384, EC 4.1.1.35). Catalysed by UDP-glucuronate decarboxylase: CI109_103599 (43586010).
myo-Inositol <=> D-Glucuronate. myo-Inositol + Oxygen <=> D-Glucuronate + H2O (R01184, EC 1.13.99.1). Catalysed by inositol oxygenase: CI109_105464 (43587485).
O-Acetyl-L-serine + Hydrogen sulfide <=> L-Cysteine. O-Acetyl-L-serine + Hydrogen sulfide <=> L-Cysteine + Acetate (R00897, EC 2.5.1.47). Catalysed by cysteine synthase: CI109_101074 (43586843), CI109_104878 (43591888).
N-Acylsphingosine <=> Glucosylceramide. UDP-glucose + N-Acylsphingosine <=> UDP + Glucosylceramide (R01497, EC 2.4.1.80). Catalysed by ceramide glucosyltransferase: CI109_101222 (43590751).
Betaine aldehyde <=> Betaine. Betaine aldehyde + NAD+ + H2O <=> Betaine + NADH + 2 H+ (R02565, EC 1.2.1.8). Catalysed by aldehyde dehydrogenase family 7 member A1: CI109_105040.
Betaine aldehyde <=> Betaine. Betaine aldehyde + NADP+ + H2O <=> Betaine + NADPH + 2 H+ (R02566, EC 1.2.1.8). Catalysed by aldehyde dehydrogenase family 7 member A1: CI109_105040.
Hexadecanoic acid <=> Palmitoyl-CoA. ATP + Hexadecanoic acid + CoA <=> AMP + Palmitoyl-CoA + Diphosphate (R01280, EC 6.2.1.3). Catalysed by long-chain-fatty-acid---CoA ligase: CI109_101502 (43587205), CI109_102392 (43588586), CI109_102652 (43590527).
Ubiquinone + NADH + H+ => Ubiquinol + NAD+. Ubiquinone + NADH + H+ + 4 H+ <=> Ubiquinol + NAD+ + 4 H+ (R11945, EC 7.1.1.2). Catalysed by NADH dehydrogenase (ubiquinone) Fe-S protein 1: CI109_100196 (43591086); NADH dehydrogenase (ubiquinone) Fe-S protein 2: CI109_100991 (43586759); NADH dehydrogenase (ubiquinone) Fe-S protein 3: CI109_105507 (43587528); NADH dehydrogenase (ubiquinone) Fe-S protein 7: CI109_104787 (43592163); NADH dehydrogenase (ubiquinone) Fe-S protein 8: CI109_104871 (43591881); NADH dehydrogenase (ubiquinone) flavoprotein 1: CI109_103053 (43585545); NADH dehydrogenase (ubiquinone) flavoprotein 2: CI109_100876 (43591420).
Ubiquinone + Succinate <=> Ubiquinol + Fumarate (R13223, EC 1.3.5.1). Catalysed by succinate dehydrogenase (ubiquinone) flavoprotein subunit: CI109_104011; succinate dehydrogenase (ubiquinone) iron-sulfur subunit: CI109_104822.
D-Ribose 5-phosphate <=> 5-Phospho-alpha-D-ribose 1-diphosphate. ATP + D-Ribose 5-phosphate <=> AMP + 5-Phospho-alpha-D-ribose 1-diphosphate (R01049, EC 2.7.6.1). Catalysed by ribose-phosphate pyrophosphokinase: CI109_103607 (43586002), CI109_100791 (43590327).
(Glc)3 (GlcNAc)2 (Man)9 (PP-Dol)1 + Protein asparagine <=> Dolichyl diphosphate + (Glc)3 (GlcNAc)2 (Man)9 (Asn)1. Protein asparagine + G00008 <=> Dolichyl diphosphate + G00009 (R05976, EC 2.4.99.18). Catalysed by dolichyl-diphosphooligosaccharide---protein glycosyltransferase: CI109_104287 (43588108); dolichyl-diphosphooligosaccharide---protein glycosyltransferase subunit 1 (ribophorin I): CI109_106027 (43589221); dolichyl-diphosphooligosaccharide---protein glycosyltransferase subunit 2 (ribophorin II): CI109_102397 (43588582); dolichyl-diphosphooligosaccharide---protein glycosyltransferase subunit 3/6: CI109_100639 (43588737); dolichyl-diphosphooligosaccharide---protein glycosyltransferase subunit DDOST/WBP1: CI109_100758 (43592662).
D-Ribose 5-phosphate + D-Glyceraldehyde 3-phosphate + L-Glutamine <=> Pyridoxal phosphate. D-Ribose 5-phosphate + D-Glyceraldehyde 3-phosphate + L-Glutamine <=> Pyridoxal phosphate + L-Glutamate + 3 H2O + Orthophosphate (R10089, EC 4.3.3.6). Catalysed by pyridoxal 5'-phosphate synthase pdxS subunit: CI109_107030 (43592731); pyridoxal 5'-phosphate synthase pdxT subunit: CI109_106919 (43586127).
Octanoic acid <=> [Lipoyl-carrier protein E2]-N6-octanoyl-L-lysine. ATP + Octanoic acid + Lipoyl-carrier protein E2 <=> [Lipoyl-carrier protein E2]-N6-octanoyl-L-lysine + AMP + Diphosphate (R12429, EC 6.3.1.20). Catalysed by lipoate---protein ligase: CI109_100231 (43591525).
Hexadecanoic acid <=> Palmitoyl-CoA. Palmitoyl-CoA + H2O <=> CoA + Hexadecanoic acid (R01274, EC 3.1.2.22). Catalysed by palmitoyl-protein thioesterase: CI109_101977 (43590653).
Retinol <=> Retinal. Retinol + NAD+ <=> Retinal + NADH + H+ (R02124, EC 1.1.1.1). Catalysed by S-(hydroxymethyl)glutathione dehydrogenase / alcohol dehydrogenase: CI109_100689 (43588688); alcohol dehydrogenase, propanol-preferring: CI109_103766 (43585838).
Hexadecanoyl-[acp] <=> Palmitoyl-CoA. Hexadecanoyl-[acp] + CoA <=> Palmitoyl-CoA + Acyl-carrier protein (R10700, EC 2.3.1.86). Catalysed by fatty acid synthase subunit beta, fungi type: CI109_103431.
Acetoacetyl-CoA <=> Acetoacetate. Succinyl-CoA + Acetoacetate <=> Succinate + Acetoacetyl-CoA (R00410, EC 2.8.3.5). Catalysed by 3-oxoacid CoA-transferase: CI109_104184 (43588203).
Episterol <=> 5,7,24(28)-Ergostatrienol. Episterol + 2 Ferrocytochrome b5 + Oxygen + 2 H+ <=> 5,7,24(28)-Ergostatrienol + 2 Ferricytochrome b5 + 2 H2O (R07505). Catalysed by Delta7-sterol 5-desaturase: CI109_107162.
Carnosine <=> beta-Alanyl-N(pi)-methyl-L-histidine. S-Adenosyl-L-methionine + Carnosine <=> S-Adenosyl-L-homocysteine + beta-Alanyl-N(pi)-methyl-L-histidine (R02144, EC 2.1.1.22). Catalysed by carnosine N-methyltransferase: CI109_105016 (43589683).
3-Oxopropanoate <=> beta-Alanine. beta-Alanine + 2-Oxoglutarate <=> 3-Oxopropanoate + L-Glutamate (R00908, EC 2.6.1.19). Catalysed by 4-aminobutyrate aminotransferase: CI109_102415; 4-aminobutyrate aminotransferase / (S)-3-amino-2-methylpropionate transaminase: CI109_104634.
Propanoyl-CoA <=> 2-Methylacetoacetyl-CoA. Propanoyl-CoA + Acetyl-CoA <=> CoA + 2-Methylacetoacetyl-CoA (R00927, EC 2.3.1.16). Catalysed by acetyl-CoA acyltransferase 2: CI109_107156; acetyl-CoA acyltransferase 1: CI109_107205.
2,5-Dichloro-4-oxohex-2-enedioate <=> 2,5-Dichloro-carboxymethylenebut-2-en-4-olide. 2,5-Dichloro-carboxymethylenebut-2-en-4-olide + H2O <=> 2,5-Dichloro-4-oxohex-2-enedioate (R06835, EC 3.1.1.45). Catalysed by carboxymethylenebutenolidase: CI109_105137 (43587276).
L-Glutamate <=> L-Glutamine. L-Glutamine + H2O <=> L-Glutamate + Ammonia (R00256, EC 6.3.5.5). Catalysed by carbamoyl-phosphate synthase large subunit: CI109_102103; carbamoyl-phosphate synthase small subunit: CI109_106641; carbamoyl-phosphate synthase / aspartate carbamoyltransferase: CI109_103412.
2-Oxoglutaramate <=> 2-Oxoglutarate. 2-Oxoglutaramate + H2O <=> 2-Oxoglutarate + Ammonia (R00269, EC 3.5.1.3). Catalysed by omega-amidase: CI109_102573 (43591101).
2-Oxoglutarate <=> L-Glutamate. 2 L-Glutamate + NAD+ <=> L-Glutamine + 2-Oxoglutarate + NADH + H+ (R00093, EC 1.4.1.14). Catalysed by glutamate synthase (NADH): CI109_106148 (43589054).
2-Oxoglutarate <=> L-Glutamate. L-Glutamate + NAD+ + H2O <=> 2-Oxoglutarate + Ammonia + NADH + H+ (R00243, EC 1.4.1.2). Catalysed by glutamate dehydrogenase: CI109_106668 (43591697).
Glycine + 2-Oxoglutarate <=> Glyoxylate + L-Glutamate. Glycine + H2O + Oxygen <=> Glyoxylate + Ammonia + Hydrogen peroxide (R00366, EC 1.4.3.3). Catalysed by D-amino-acid oxidase: CI109_104507 (43592083).
Glyoxylate <=> Glycolate. Glycolate + NADP+ <=> Glyoxylate + NADPH + H+ (R00465, EC 1.1.1.79). Catalysed by glyoxylate/hydroxypyruvate reductase: CI109_102195.
Glyoxylate <=> (4R)-4-Hydroxy-2-oxoglutarate. (4R)-4-Hydroxy-2-oxoglutarate <=> Pyruvate + Glyoxylate (R00471, EC 4.1.3.16). Catalysed by 4-hydroxy-2-oxoglutarate aldolase: CI109_102434 (43588545).
(4R)-4-Hydroxy-2-oxoglutarate <=> L-erythro-4-Hydroxyglutamate. L-erythro-4-Hydroxyglutamate + 2-Oxoglutarate <=> (4R)-4-Hydroxy-2-oxoglutarate + L-Glutamate (R05052, EC 2.6.1.1). Catalysed by aspartate aminotransferase, mitochondrial: CI109_105367, CI109_105348.
L-Serine + Glyoxylate <=> Glycine + Hydroxypyruvate. L-Serine + Pyruvate <=> Hydroxypyruvate + L-Alanine (R00585, EC 2.6.1.51). Catalysed by alanine-glyoxylate transaminase / serine-glyoxylate transaminase / serine-pyruvate transaminase: CI109_101461.
Pyridoxine <=> Pyridoxine phosphate. ATP + Pyridoxine <=> ADP + Pyridoxine phosphate (R01909, EC 2.7.1.35). Catalysed by pyridoxine kinase: CI109_101598 (43586577).
Pyridoxine <=> Pyridoxine phosphate. Pyridoxine + Orthophosphate <=> Pyridoxine phosphate + H2O (R01911, EC 3.1.3.74). Catalysed by pyridoxal phosphate phosphatase PHOSPHO2: CI109_104159 (43588227).
Glycine <=> L-Threonine. L-Threonine <=> Glycine + Acetaldehyde (R00751, EC 4.1.2.48). Catalysed by threonine aldolase: CI109_102413 (43588566).
Pyruvate <=> (S)-Lactate. (S)-Lactate + 2 Ferricytochrome c <=> Pyruvate + 2 Ferrocytochrome c + 2 H+ (R00196, EC 1.1.2.3). Catalysed by L-lactate dehydrogenase (cytochrome): CI109_101488 (43587220), CI109_101321 (43590594), CI109_102001 (43591855).
Acetate <=> Acetyl adenylate. ATP + Acetate <=> Diphosphate + Acetyl adenylate (R00316, EC 6.2.1.1). Catalysed by acetyl-CoA synthetase: CI109_105043.
Acetyl adenylate <=> Acetyl-CoA. Acetyl adenylate + CoA <=> AMP + Acetyl-CoA (R00236, EC 6.2.1.1). Catalysed by acetyl-CoA synthetase: CI109_105043.
Acetaldehyde <=> Acetate. Acetaldehyde + NAD+ + H2O <=> Acetate + NADH + H+ (R00710, EC 1.2.1.3). Catalysed by aldehyde dehydrogenase (NAD+): CI109_105453, CI109_102735, CI109_105370; aldehyde dehydrogenase family 7 member A1: CI109_105040.
Pyruvate <=> (R)-Lactate. (R)-Lactate + 2 Ferricytochrome c <=> Pyruvate + 2 Ferrocytochrome c + 2 H+ (R00197, EC 1.1.2.4). Catalysed by D-lactate dehydrogenase (cytochrome): CI109_101316 (43590599).
Pyruvate <=> Acetyl-CoA. Pyruvate + CoA + NAD+ <=> Acetyl-CoA + CO2 + NADH + H+ (R00209, EC 1.2.1.104). Catalysed by pyruvate dehydrogenase E1 component subunit alpha: CI109_106346 (43592746); pyruvate dehydrogenase E1 component subunit beta: CI109_104916 (43591589); dihydrolipoyl dehydrogenase: CI109_106545; pyruvate dehydrogenase E2 component (dihydrolipoyllysine-residue acetyltransferase): CI109_102732 (43590242).
L-Cysteate <=> 3-Sulfopyruvate. L-Cysteate + 2-Oxoglutarate <=> 3-Sulfopyruvate + L-Glutamate (R02433, EC 2.6.1.1). Catalysed by aspartate aminotransferase, mitochondrial: CI109_105367, CI109_105348.
Pyruvate <=> Mercaptopyruvate. Mercaptopyruvate + Thioredoxin <=> Hydrogen sulfide + Pyruvate + Thioredoxin disulfide (R03105, EC 2.8.1.2). Catalysed by thiosulfate/3-mercaptopyruvate sulfurtransferase: CI109_103024 (43585512).
3-Sulfinylpyruvate <=> 3-Sulfino-L-alanine. 3-Sulfino-L-alanine + 2-Oxoglutarate <=> 3-Sulfinylpyruvate + L-Glutamate (R02619, EC 2.6.1.1). Catalysed by aspartate aminotransferase, mitochondrial: CI109_105367, CI109_105348.
L-Cysteine + [Enzyme]-cysteine <=> [Enzyme]-S-sulfanylcysteine. [Enzyme]-cysteine + L-Cysteine <=> [Enzyme]-S-sulfanylcysteine + L-Alanine (R07460, EC 2.8.1.7). Catalysed by cysteine desulfurase: CI109_106485 (43587967).
3-Sulfino-L-alanine <=> Hypotaurine. 3-Sulfino-L-alanine <=> Hypotaurine + CO2 (R02466, EC 4.1.1.15). Catalysed by glutamate decarboxylase: CI109_107350.
Taurine <=> L-Cysteate. L-Cysteate <=> Taurine + CO2 (R01682, EC 4.1.1.15). Catalysed by glutamate decarboxylase: CI109_107350.
Pyruvate <=> (R)-Lactate. Pyruvate + (R)-2-Hydroxyglutarate <=> (R)-Lactate + 2-Oxoglutarate (R11593, EC 1.1.99.40). Catalysed by (R)-2-hydroxyglutarate---pyruvate transhydrogenase: CI109_104473 (43592117).
Mercaptopyruvate <=> L-Cysteine. L-Cysteine + 2-Oxoglutarate <=> Mercaptopyruvate + Glutamate (R00896, EC 2.6.1.1). Catalysed by aspartate aminotransferase, mitochondrial: CI109_105367, CI109_105348.
Phosphoenolpyruvate <=> Pyruvate. Nucleoside triphosphate + Pyruvate <=> NDP + Phosphoenolpyruvate (R02320, EC 2.7.1.40). Catalysed by pyruvate kinase: CI109_105268.
2-Oxoglutarate <=> Succinyl-CoA. 2-Oxoglutarate + CoA + NAD+ <=> Succinyl-CoA + CO2 + NADH + H+ (R08549, EC 1.2.1.105). Catalysed by 2-oxoglutarate dehydrogenase E1 component: CI109_100238; dihydrolipoyl dehydrogenase: CI109_106545; 2-oxoglutarate dehydrogenase E2 component (dihydrolipoamide succinyltransferase): CI109_100176.
trans,trans-Farnesyl diphosphate <=> Squalene. 2 trans,trans-Farnesyl diphosphate + NADPH + H+ <=> Squalene + 2 Diphosphate + NADP+ (R06223, EC 2.5.1.21). Catalysed by farnesyl-diphosphate farnesyltransferase: CI109_102525.
Lanosterol <=> 4,4-Dimethyl-5alpha-cholesta-8,14,24-trien-3beta-ol. Lanosterol + 6 Reduced ferredoxin + 6 H+ + 3 Oxygen <=> 4,4-Dimethyl-5alpha-cholesta-8,14,24-trien-3beta-ol + Formate + 6 Oxidized ferredoxin + 4 H2O (R12323, EC 1.14.15.36). Catalysed by sterol 14alpha-demethylase: CI109_101940.
Succinate semialdehyde <=> 2,4-Dihydroxyhept-2-enedioate. Succinate semialdehyde + Pyruvate <=> 2,4-Dihydroxyhept-2-enedioate (R01647, EC 4.1.2.52). Catalysed by 4-hydroxy-2-oxoheptanedioate aldolase: CI109_102162 (43588977), CI109_103340 (43589718).
2-Methylpropanoyl-CoA <=> 2-Methylprop-2-enoyl-CoA. 2-Methylpropanoyl-CoA + Acceptor <=> 2-Methylprop-2-enoyl-CoA + Reduced acceptor (R02661, EC 1.3.8.5, 1.3.8.7). Catalysed by acyl-CoA dehydrogenase: CI109_106041; short-chain 2-methylacyl-CoA dehydrogenase: CI109_103115.
2-Methylprop-2-enoyl-CoA <=> (S)-3-Hydroxyisobutyryl-CoA. 2-Methylprop-2-enoyl-CoA + H2O <=> (S)-3-Hydroxyisobutyryl-CoA (R04224, EC 4.2.1.17). Catalysed by enoyl-CoA hydratase: CI109_101419.
(S)-3-Hydroxyisobutyryl-CoA <=> (S)-3-Hydroxyisobutyrate. (S)-3-Hydroxyisobutyryl-CoA + H2O <=> CoA + (S)-3-Hydroxyisobutyrate (R05064, EC 3.1.2.4). Catalysed by 3-hydroxyisobutyryl-CoA hydrolase: CI109_101701.
(S)-Methylmalonate semialdehyde <=> Propanoyl-CoA. (S)-Methylmalonate semialdehyde + CoA + NAD+ <=> Propanoyl-CoA + CO2 + NADH + H+ (R00935, EC 1.2.1.27). Catalysed by malonate-semialdehyde dehydrogenase (acetylating) / methylmalonate-semialdehyde dehydrogenase: CI109_104169.
(S)-Methylmalonate semialdehyde <=> Methylmalonate. (S)-Methylmalonate semialdehyde + NAD+ + H2O <=> Methylmalonate + NADH + H+ (R03869, EC 1.2.1.3). Catalysed by aldehyde dehydrogenase (NAD+): CI109_105453, CI109_102735, CI109_105370; aldehyde dehydrogenase family 7 member A1: CI109_105040.
(S)-Methylmalonate semialdehyde <=> L-3-Aminoisobutanoate. L-3-Aminoisobutanoate + 2-Oxoglutarate <=> (S)-Methylmalonate semialdehyde + L-Glutamate (R04188, EC 2.6.1.22). Catalysed by 4-aminobutyrate aminotransferase / (S)-3-amino-2-methylpropionate transaminase: CI109_104634.
Phosphatidylcholine <=> Phosphatidate. Phosphatidylcholine + H2O <=> Phosphatidate + Choline (R01310, EC 3.1.4.4). Catalysed by phospholipase D1/2: CI109_104605 (43590068), CI109_102726 (43590249).
2-Phenylacetamide <=> Phenylacetic acid. 2-Phenylacetamide + H2O <=> Phenylacetic acid + Ammonia (R02540, EC 3.5.1.4). Catalysed by amidase: CI109_104633 (43590096), CI109_102772 (43590204).
3-Fumarylpyruvate <=> Fumarate + Pyruvate. 3-Fumarylpyruvate + H2O <=> Fumarate + Pyruvate (R01085, EC 3.7.1.5). Catalysed by acylpyruvate hydrolase: CI109_106072 (43591681).
L-Phenylalanine <=> Phenethylamine. L-Phenylalanine <=> Phenethylamine + CO2 (R00699, EC 4.1.1.28). Catalysed by aromatic-L-amino-acid/L-tryptophan decarboxylase: CI109_106609.
Mandelonitrile <=> Prunasin. Prunasin + H2O <=> Mandelonitrile + D-Glucose (R02558, EC 3.2.1.21). Catalysed by beta-glucosidase: CI109_107414 (43589954); beta-glucosidase: CI109_103625 (43585984), CI109_104964 (43591970).
Prunasin <=> Amygdalin. Prunasin + D-Glucose <=> Amygdalin + H2O (R02985, EC 3.2.1.21). Catalysed by beta-glucosidase: CI109_107414; beta-glucosidase: CI109_103625, CI109_104964.
Isoquercitrin <=> Rutin. Rutin + H2O <=> Isoquercitrin + beta-L-Rhamnose (R13063, EC 3.2.1.40). Catalysed by alpha-L-rhamnosidase: CI109_103841 (43585764).
Quercetin <=> Isoquercitrin. Isoquercitrin + H2O <=> Quercetin + beta-D-Glucose (R13065, EC 3.2.1.21). Catalysed by beta-glucosidase: CI109_103625, CI109_104964.
D-Ribulose 5-phosphate <=> D-Ribulose. ATP + D-Ribulose <=> ADP + D-Ribulose 5-phosphate (R01526, EC 2.7.1.47). Catalysed by D-ribulokinase: CI109_105976 (43589274).
GDP <=> GTP. GTP + Pyruvate <=> GDP + Phosphoenolpyruvate (R00430, EC 2.7.1.40). Catalysed by pyruvate kinase: CI109_105268.
GTP <=> 3',5'-Cyclic GMP. GTP <=> 3',5'-Cyclic GMP + Diphosphate (R00434, EC 4.6.1.1). Catalysed by adenylate cyclase: CI109_104320 (43589582).
Xanthosine 5'-phosphate <=> Xanthosine. Xanthosine 5'-phosphate + H2O <=> Xanthosine + Orthophosphate (R02719, EC 3.1.3.5). Catalysed by 5'-nucleotidase: CI109_105465.
dGTP <=> dGMP. dGTP + H2O <=> dGMP + Diphosphate (R01855, EC 3.6.1.-). Catalysed by XTP/dITP diphosphohydrolase: CI109_101688 (43586489).
Deoxyguanosine <=> dGMP. dGMP + H2O <=> Deoxyguanosine + Orthophosphate (R01968, EC 3.1.3.5, 3.1.3.89). Catalysed by 5'-nucleotidase: CI109_105465; 5'-deoxynucleotidase: CI109_106419 (43587902).
5,10-Methylenetetrahydrofolate <=> 5-Methyltetrahydrofolate. 5-Methyltetrahydrofolate + NADP+ <=> 5,10-Methylenetetrahydrofolate + NADPH + H+ (R01224, EC 1.5.1.53). Catalysed by methylenetetrahydrofolate reductase (NADPH): CI109_101529 (43586640), CI109_105078 (43589620).
